Pathway: Nucleotide excision repair - Enterobacter cloacae ECNIH4
KEGG pathway ecln03420
Organism: Enterobacter cloacae ECNIH4 (Prokaryotes > Bacteria > Enterobacteria > Enterobacter)
Derived from the reference map by orthology, which does not show that the pathway is active here.
Class: Genetic Information Processing > Replication and repair

Nucleotide excision repair (NER) is a mechanism to recognize and repair bulky DNA damage caused by compounds, environmental carcinogens, and exposure to UV-light. In humans hereditary defects in the NER pathway are linked to at least three diseases: xeroderma pigmentosum (XP), Cockayne syndrome (CS), and trichothiodystrophy (TTD). The repair of damaged DNA involves at least 30 polypeptides within two different sub-pathways of NER known as transcription-coupled repair (TCR-NER) and global genome repair (GGR-NER). TCR refers to the expedited repair of lesions located in the actively transcribed strand of genes by RNA polymerase II (RNAP II). In GGR-NER the first step of damage recognition involves XPC-hHR23B complex together with XPE complex (in prokaryotes, uvrAB complex). The following steps of GGR-NER and TCR-NER are similar.

Genes:
* ECNIH4_13970: transcription-repair coupling factor [K03723; EC 5.6.2.4]
* ECNIH4_21235: excinuclease ABC subunit A [K03701]
* ECNIH4_15795: excinuclease ABC subunit B [K03702]
* uvrC (ECNIH4_08625): excinuclease ABC subunit C [K03703]
* uvrD (ECNIH4_21845): DNA-dependent helicase II [K03657; EC 5.6.2.4]
* ECNIH4_22570: DNA polymerase I [K02335; EC 2.7.7.7]
* ligB (ECNIH4_00665): NAD-dependent DNA ligase LigB [K01972; EC 6.5.1.2]
* ligA (ECNIH4_06705): NAD-dependent DNA ligase LigA [K01972; EC 6.5.1.2]
